Bacteroides eggerthii DSM 20697 (cgj-tang/MAMBO_MCMC_run): Fructose and mannose metabolism
Organism: Bacteroides eggerthii DSM 20697
3 reactions and 4 genes.
The model file names no subsystems; reactions are grouped by the subsystem or pathway that their identifiers have in BiGG, VMH, KEGG or MetaCyc, so a group may be only a fragment of its pathway.

reaction | equation | compartment | EC | gene rule | PMID
D-Fructose 1-phosphate D-glyceraldehyde-3-phosphate-lyase | D-Fructose 1-phosphate <=> Dihydroxyacetone phosphate + D-Glyceraldehyde | cytosol | 4.1.2.13 | 0000000.0.peg.1116 | -
GDP-L-fucose synthase | GDP-4-dehydro-6-deoxy-alpha-D-mannose(2-) + H+ + NADPH => GDP-L-fucose(2-) + NADP+ | cytosol | 1.1.1.271 | 0000000.0.peg.1987 | -
D-sorbitol dehydrogenase (D-fructose producing) | NAD+ + D-glucitol => D-Fructose + H+ + NADH | cytosol | 1.1.1.14 | 0000000.0.peg.137 or 0000000.0.peg.1759 | -

Genes: 0000000.0.peg.1116, 0000000.0.peg.1987, 0000000.0.peg.137, 0000000.0.peg.1759